KBase model GCF_000183135.1: Glyoxylate and dicarboxylate metabolism
Organism: Paludibacter propionicigenes WB4
3 reactions and 3 genes.
The model file names no subsystems; reactions are grouped by the subsystem or pathway that their identifiers have in BiGG, VMH, KEGG or MetaCyc, so a group may be only a fragment of its pathway.

- 4-Hydroxy-2-oxoglutarate <-> Pyruvate + Glyoxalate in the cytosol. 4-hydroxy-2-oxoglutarate glyoxylate-lyase (pyruvate-forming) (EC 4.1.3.16, 4.1.3.42), encoded by PALPR_RS02755. KEGG R00470.
- H2O + 10-Formyltetrahydrofolate -> Formate + H+ + Tetrahydrofolate in the cytosol. 10-Formyltetrahydrofolate amidohydrolase (EC 3.5.1.10), encoded by PALPR_RS14475. KEGG R00944.
- H2O + 2-Phosphoglycolate -> Phosphate + Glycolate in the cytosol. 2-Phosphoglycolate phosphohydrolase (EC 3.1.3.18), encoded by PALPR_RS08645. KEGG R01334.

Genes: PALPR_RS02755, PALPR_RS14475, PALPR_RS08645